AGORA2 Escherichia coli KTE12: Ascorbate and aldarate metabolism
Organism: Escherichia coli KTE12
7 reactions and 8 genes.

reaction | equation | compartment | EC | gene rule | PMID
L-ascorbate 6-phosphate lactonase | L-ascorbate-6-phosphate + H2O => 3-keto-L-gulonate-6-phosphate + H+ | cytosol | 3.1.1.- | WCQ_RS21120 | -
galactarate dehydratase | D-Galactarate => 5-Dehydro-4-deoxy-D-glucarate + H2O | cytosol | 4.2.1.42 | WCQ_RS00965 or WP_001226604.1 | -
5-dehydro-4-deoxyglucarate aldolase | 5-Dehydro-4-deoxy-D-glucarate => 2-Hydroxy-3-oxopropanoate + Pyruvate | cytosol | 4.1.2.20 | WCQ_RS04340 | -
2-dehydro-3-deoxyglucarate aldolase (EC 4.1.2.20) | 2-Hydroxy-3-oxopropanoate + Pyruvate <=> 2-Dehydro-3-deoxy-D-glucarate | cytosol | 4.1.2.20 | WCQ_RS04340 | -
glucarate dehydratase | D-glucarate(2-) => 5-Dehydro-4-deoxy-D-glucarate + H2O | cytosol | 4.2.1.40 | WP_000098271.1 or WP_000211813.1 or WCQ_RS06115 | -
D-glucarate hydro-lyase | D-glucarate(2-) => 2-Dehydro-3-deoxy-D-glucarate + H2O | cytosol | 4.2.1.40 | WP_000098271.1 or WP_000211813.1 or WCQ_RS06115 | -
L-Gulono-1,4-lactone lactonohydrolase | L-gulono-1,4-lactone + H2O <=> L-gulonate + H+ | cytosol | - | WP_000635545.1 | -